modelSCE_Amylase (edkerk/pcSecYeastSpecies): Transport (part 28 of 43)
Organism: Saccharomyces cerevisiae S288C
9745 reactions and 290 genes.
The model file names no subsystems; reactions are grouped by the subsystem or pathway that their identifiers have in BiGG, VMH, KEGG or MetaCyc, so a group may be only a fragment of its pathway.

- YLL028W_COP_coated [endoplasmic reticulum] → YLL028W_COP_coated [cytoplasm]. YLL028W_COPII_common_ERGLA_Sec12p_Sar1p_Sec23p_Sec24p_Erv29p COPII formation, no gene assigned.
- H2O [cytoplasm] + GTP [cytoplasm] + YLL028W_COP_coated [cytoplasm] → H+ [cytoplasm] + phosphate [cytoplasm] + GDP [cytoplasm] + YLL028W [Golgi]. YLL028W_COPII_common_ERGLA_Ypt1p_Uso1p_bug1p_Bet3p_Bet5p_Trs20p_Trs23p_Trs31p_Trs33p COPII fusion, no gene assigned.
- H2O [cytoplasm] + GTP [cytoplasm] + YLL028W_mature [Golgi] → H+ [cytoplasm] + phosphate [cytoplasm] + GDP [cytoplasm] + YLL028W_folding [cell envelope]. YLL028W mature LDSV Arf1p Sec3p Sec5p Sec6p Sec8p Sec10p Sec15p Exo70p Exo84p Sec4p Chc1p Clc1p, no gene assigned.
- YLL028W_folding [cell envelope] → r_1251_1_fwd_complex [cytoplasm]. r_1251_1_fwd_complex_formation, no gene assigned.
- YLL028W_folding [cell envelope] → r_1251_1_rvs_complex [cytoplasm]. r_1251_1_rvs_complex_formation, no gene assigned.
- YLL028W_folding [cell envelope] → r_1252_1_fwd_complex [cytoplasm]. r_1252_1_fwd_complex_formation, no gene assigned.
- YLL028W_folding [cell envelope] → r_1252_1_rvs_complex [cytoplasm]. r_1252_1_rvs_complex_formation, no gene assigned.
- YLL028W_folding [cell envelope] → r_1260_4_fwd_complex [cytoplasm]. r_1260_4_fwd_complex_formation, no gene assigned.
- YLL028W_folding [cell envelope] → r_1260_4_rvs_complex [cytoplasm]. r_1260_4_rvs_complex_formation, no gene assigned.
- YLL028W_folding [cell envelope] → r_1261_1_fwd_complex [cytoplasm]. r_1261_1_fwd_complex_formation, no gene assigned.
- YLL028W_folding [cell envelope] → r_1261_1_rvs_complex [cytoplasm]. r_1261_1_rvs_complex_formation, no gene assigned.
- YLL028W_folding [cell envelope] → r_1262_2_fwd_complex [cytoplasm]. r_1262_2_fwd_complex_formation, no gene assigned.
- YLL028W_folding [cell envelope] → r_1262_2_rvs_complex [cytoplasm]. r_1262_2_rvs_complex_formation, no gene assigned.
- YLL028W_folding [cell envelope] → r_1263_2_fwd_complex [cytoplasm]. r_1263_2_fwd_complex_formation, no gene assigned.
- YLL028W_folding [cell envelope] → r_1263_2_rvs_complex [cytoplasm]. r_1263_2_rvs_complex_formation, no gene assigned.
- YLL031C_translocate_2 [cytoplasm] → YLL031C [endoplasmic reticulum]. YLL031C_Post_translation_PSTB_sec_Get1_Get2_complex, no gene assigned.
- YLL031C_GPI_G1 [endoplasmic reticulum] → palmitate [endoplasmic reticulum membrane] + YLL031C_GPI_G2 [endoplasmic reticulum]. YLL031C_GPI_removes the acyl chain from the inositol_Bst1p, no gene assigned.
- 8 Ubiquitin_for_Transfer [cytoplasm] + YLL031C_GPI_G6_M9_misf_G5 [endoplasmic reticulum] → 8 Ubiquitin [cytoplasm] + YLL031C_GPI_G6_M9_misf_G6 [cytoplasm]. YLL031C GPI G6 M9 ERADM sec Sbh1p Sss1p Ssh1p Cdc48p Ubx2p Ufd1p Npl4p complex, no gene assigned.
- YLL031C_GPI_G6_M9_misf_G6 [cytoplasm] → 20 N-acetyl-alpha-D-glucosamine 1-phosphate [cytoplasm] + 70 D-mannose [endoplasmic reticulum] + YLL031C_misfolding [cytoplasm]. YLL031C GPI G6 M9 ERAD sec Dsk2p Rad23p Png1p Uba1p complex, no gene assigned.
- YLL031C_GPI_G6_M8_GPI_G1_COP [endoplasmic reticulum] → YLL031C_GPI_G6_M8_GPI_G2_COP [cytoplasm]. YLL031C_GPI_G6_M8_COPII_GPI_ERGLB_Sec13p_Sec31p_Sec16p_Sed4p_Sec5p_Sec17p COPII formation, no gene assigned.
- H2O [cytoplasm] + GTP [cytoplasm] + YLL031C_GPI_G6_M8_GPI_G2_COP [cytoplasm] → H+ [cytoplasm] + phosphate [cytoplasm] + GDP [cytoplasm] + YLL031C_GPI_G6_M8 [Golgi]. YLL031C_GPI_G6_M8_COPII_GPI_ERGLB_Ypt1p_Uso1p_bug1p_Bet3p_Bet5p_Trs20p_Trs23p_Trs31p_Trs33p COPII fusion, no gene assigned.
- 2 H2O [cytoplasm] + 2 GTP [cytoplasm] + YLL031C_GPI_G6_M8_GNG_G4_mature [Golgi] → 2 H+ [cytoplasm] + 2 phosphate [cytoplasm] + 2 GDP [cytoplasm] + YLL031C_GPI_G6_M8_GNG_G4_mature_COPI_G1 [cytoplasm]. YLL031C GPI G6 M8 GNG G4 mature GLER COPI formation Arf1p Gea1p Gea2p Rer1p Erd2p Cop1p Sec26p Sec27p Sec21p Ret2p Sec28p Ret3p, no gene assigned.
- YLL031C_GPI_G6_M8_GNG_G4_mature_COPI_G1 [cytoplasm] → YLL031C_mature [endoplasmic reticulum]. YLL031C GPI G6 M8 GNG G4 mature GLER COPI uncoating and fission Rer1p Ret2p Cop1p Sec27p Sec21p Bet1p, no gene assigned.
- YLL031C_mature [endoplasmic reticulum] → YLL031C_folding [endoplasmic reticulum membrane]. YLL031C_GPI_G6_M8_GNG_G4_mature_GLER3_final demand, no gene assigned.
- YLL031C_folding [endoplasmic reticulum membrane] → r_0523_2_fwd_complex [cytoplasm]. r_0523_2_fwd_complex_formation, no gene assigned.
- YLL031C_folding [endoplasmic reticulum membrane] → r_0523_2_rvs_complex [cytoplasm]. r_0523_2_rvs_complex_formation, no gene assigned.
- YLL031C_folding [endoplasmic reticulum membrane] → r_4709_1_complex [cytoplasm]. r_4709_1_complex_formation, no gene assigned.
- YLL041C_peptide [cytoplasm] → YLL041C_peptide [mitochondrion]. Importing YLL041C into m, no gene assigned.
- YLL041C_subunit [mitochondrion] → YLL041C_subunit [cytoplasm]. export YLL041C subunit from m, no gene assigned.
- 17 H2O [cytoplasm] + 17 ATP [cytoplasm] + YLL043W_translocate_3 [cytoplasm] → 17 H+ [cytoplasm] + 17 phosphate [cytoplasm] + 17 ADP [cytoplasm] + YLL043W [endoplasmic reticulum]. YLL043W_Post_translation_PSTA_sec_BIP_NEFS_complex, no gene assigned.
- 8 Ubiquitin_for_Transfer [cytoplasm] + YLL043W_misf_G5 [endoplasmic reticulum] → 8 Ubiquitin [cytoplasm] + YLL043W_misf_G6 [cytoplasm]. YLL043W_Survaliancecplx formation of misfoled protein_Yos9p_Hrd1p_Hrd3p, no gene assigned.
- YLL043W_COP_coated [endoplasmic reticulum] → YLL043W_COP_coated [cytoplasm]. YLL043W_COPII_common_ERGLA_Sec12p_Sar1p_Sec23p_Sec24p_Erv29p COPII formation, no gene assigned.
- H2O [cytoplasm] + GTP [cytoplasm] + YLL043W_COP_coated [cytoplasm] → H+ [cytoplasm] + phosphate [cytoplasm] + GDP [cytoplasm] + YLL043W [Golgi]. YLL043W_COPII_common_ERGLA_Ypt1p_Uso1p_bug1p_Bet3p_Bet5p_Trs20p_Trs23p_Trs31p_Trs33p COPII fusion, no gene assigned.
- H2O [cytoplasm] + GTP [cytoplasm] + YLL043W_mature [Golgi] → H+ [cytoplasm] + phosphate [cytoplasm] + GDP [cytoplasm] + YLL043W_folding [cell envelope]. YLL043W mature LDSV Arf1p Sec3p Sec5p Sec6p Sec8p Sec10p Sec15p Exo70p Exo84p Sec4p Chc1p Clc1p, no gene assigned.
- YLL043W_folding [cell envelope] → r_1172_2_complex [cytoplasm]. r_1172_2_complex_formation, no gene assigned.
- YLL043W_folding [cell envelope] → r_2105_2_fwd_complex [cytoplasm]. r_2105_2_fwd_complex_formation, no gene assigned.
- YLL043W_folding [cell envelope] → r_2105_2_rvs_complex [cytoplasm]. r_2105_2_rvs_complex_formation, no gene assigned.
- 42 H2O [cytoplasm] + 42 ATP [cytoplasm] + YLL048C_translocate_3 [cytoplasm] → 42 H+ [cytoplasm] + 42 phosphate [cytoplasm] + 42 ADP [cytoplasm] + YLL048C [endoplasmic reticulum]. YLL048C_Post_translation_PSTA_sec_BIP_NEFS_complex, no gene assigned.
- 8 Ubiquitin_for_Transfer [cytoplasm] + YLL048C_M9_misf_G5 [endoplasmic reticulum] → 8 Ubiquitin [cytoplasm] + YLL048C_M9_misf_G6 [cytoplasm]. YLL048C_M9_Survaliancecplx formation of misfoled protein_Yos9p_Hrd1p_Hrd3p, no gene assigned.
- YLL048C_M9_misf_G6 [cytoplasm] → 4 N-acetyl-alpha-D-glucosamine 1-phosphate [cytoplasm] + 14 D-mannose [endoplasmic reticulum] + YLL048C_misfolding [cytoplasm]. YLL048C M9 ERAD sec Dsk2p Rad23p Png1p Uba1p complex, no gene assigned.
- YLL048C_M8_COP_coated [endoplasmic reticulum] → YLL048C_M8_COP_coated [cytoplasm]. YLL048C_M8_COPII_common_ERGLA_Sec12p_Sar1p_Sec23p_Sec24p_Erv29p COPII formation, no gene assigned.
- H2O [cytoplasm] + GTP [cytoplasm] + YLL048C_M8_COP_coated [cytoplasm] → H+ [cytoplasm] + phosphate [cytoplasm] + GDP [cytoplasm] + YLL048C_M8 [Golgi]. YLL048C_M8_COPII_common_ERGLA_Ypt1p_Uso1p_bug1p_Bet3p_Bet5p_Trs20p_Trs23p_Trs31p_Trs33p COPII fusion, no gene assigned.
- 4 H2O [cytoplasm] + 4 GTP [cytoplasm] + YLL048C_M8_GNG_G4_mature [Golgi] → 4 H+ [cytoplasm] + 4 phosphate [cytoplasm] + 4 GDP [cytoplasm] + YLL048C_M8_GNG_G4_mature_CPY_G1 [vacuole]. YLL048C M8 GNG G4 mature CPYI Gga1p Gga2p Arf1p Apl4p Apl2p Apm1p Aps1p Chc1p Clc1p Pep12p Vps45p Vps5p Swa2p, no gene assigned.
- H2O [cytoplasm] + ATP [cytoplasm] + YLL048C_M8_GNG_G4_mature_CPY_G1 [vacuole] → H+ [cytoplasm] + phosphate [cytoplasm] + ADP [cytoplasm] + YLL048C_folding [vacuole]. YLL048C M8 GNG G4 mature CPYII Vps4p Vps27p Apl6p Aps3p Apm3p Apl5p Vam3p, no gene assigned.
- YLL048C_folding [vacuole] → r_1028_complex [cytoplasm]. r_1028_complex_formation, no gene assigned.
- H2O [cytoplasm] + YLL051C_translocate_3 [cytoplasm] → YLL051C [endoplasmic reticulum] + YLL051C_sp [endoplasmic reticulum]. YLL051C Signal peptidase, no gene assigned.
- YLL051C_sp [endoplasmic reticulum] → YLL051C_sp [cytoplasm]. YLL051C_export sp to cytosol, no gene assigned.
- 8 Ubiquitin_for_Transfer [cytoplasm] + YLL051C_M9_misf_G5 [endoplasmic reticulum] → 8 Ubiquitin [cytoplasm] + YLL051C_M9_misf_G6 [cytoplasm]. YLL051C_M9_Survaliancecplx formation of misfoled protein_Yos9p_Hrd1p_Hrd3p, no gene assigned.
- YLL051C_M9_misf_G6 [cytoplasm] → 6 N-acetyl-alpha-D-glucosamine 1-phosphate [cytoplasm] + 21 D-mannose [endoplasmic reticulum] + YLL051C_misfolding [cytoplasm]. YLL051C M9 ERAD sec Dsk2p Rad23p Png1p Uba1p complex, no gene assigned.
- YLL051C_M8_COP_coated [endoplasmic reticulum] → YLL051C_M8_COP_coated [cytoplasm]. YLL051C_M8_COPII_common_ERGLA_Sec12p_Sar1p_Sec23p_Sec24p_Erv29p COPII formation, no gene assigned.
- H2O [cytoplasm] + GTP [cytoplasm] + YLL051C_M8_COP_coated [cytoplasm] → H+ [cytoplasm] + phosphate [cytoplasm] + GDP [cytoplasm] + YLL051C_M8 [Golgi]. YLL051C_M8_COPII_common_ERGLA_Ypt1p_Uso1p_bug1p_Bet3p_Bet5p_Trs20p_Trs23p_Trs31p_Trs33p COPII fusion, no gene assigned.
- H2O [cytoplasm] + GTP [cytoplasm] + YLL051C_M8_GNG_G4_mature [Golgi] → H+ [cytoplasm] + phosphate [cytoplasm] + GDP [cytoplasm] + YLL051C_folding [cell envelope]. YLL051C M8 GNG G4 mature LDSV Arf1p Sec3p Sec5p Sec6p Sec8p Sec10p Sec15p Exo70p Exo84p Sec4p Chc1p Clc1p, no gene assigned.
- YLL051C_folding [cell envelope] → r_4276_fwd_complex [cytoplasm]. r_4276_fwd_complex_formation, no gene assigned.
- YLL051C_folding [cell envelope] → r_4276_rvs_complex [cytoplasm]. r_4276_rvs_complex_formation, no gene assigned.
- 4 H2O [cytoplasm] + 4 ATP [cytoplasm] + YLL052C_translocate_3 [cytoplasm] → 4 H+ [cytoplasm] + 4 phosphate [cytoplasm] + 4 ADP [cytoplasm] + YLL052C [endoplasmic reticulum]. YLL052C_Post_translation_PSTA_sec_BIP_NEFS_complex, no gene assigned.
- 8 Ubiquitin_for_Transfer [cytoplasm] + YLL052C_misf_G5 [endoplasmic reticulum] → 8 Ubiquitin [cytoplasm] + YLL052C_misf_G6 [cytoplasm]. YLL052C_ERADM_sec_Sbh1p_Sss1p_Ssh1p_Cdc48p_Ubx2p_Ufd1p_Npl4p_complex, no gene assigned.
- YLL052C_COP_coated [endoplasmic reticulum] → YLL052C_COP_coated [cytoplasm]. YLL052C_COPII_common_ERGLA_Sec12p_Sar1p_Sec23p_Sec24p_Erv29p COPII formation, no gene assigned.
- H2O [cytoplasm] + GTP [cytoplasm] + YLL052C_COP_coated [cytoplasm] → H+ [cytoplasm] + phosphate [cytoplasm] + GDP [cytoplasm] + YLL052C [Golgi]. YLL052C_COPII_common_ERGLA_Ypt1p_Uso1p_bug1p_Bet3p_Bet5p_Trs20p_Trs23p_Trs31p_Trs33p COPII fusion, no gene assigned.
- 2 H2O [cytoplasm] + 2 GTP [cytoplasm] + YLL052C_mature [Golgi] → 2 H+ [cytoplasm] + 2 phosphate [cytoplasm] + 2 GDP [cytoplasm] + YLL052C_mature_COPI_G1 [cytoplasm]. YLL052C mature GLER COPI formation Arf1p Gea1p Gea2p Rer1p Erd2p Cop1p Sec26p Sec27p Sec21p Ret2p Sec28p Ret3p, no gene assigned.
- YLL052C_mature_COPI_G1 [cytoplasm] → YLL052C_mature [endoplasmic reticulum]. YLL052C mature GLER COPI uncoating and fission Rer1p Ret2p Cop1p Sec27p Sec21p Bet1p, no gene assigned.
- YLL052C_mature [endoplasmic reticulum] → YLL052C_folding [endoplasmic reticulum membrane]. YLL052C_mature_GLER3_final demand, no gene assigned.
- YLL052C_folding [endoplasmic reticulum membrane] → r_1277_1_fwd_complex [cytoplasm]. r_1277_1_fwd_complex_formation, no gene assigned.
- YLL052C_folding [endoplasmic reticulum membrane] → r_1277_1_rvs_complex [cytoplasm]. r_1277_1_rvs_complex_formation, no gene assigned.
- YLL052C_folding [endoplasmic reticulum membrane] → r_2094_1_fwd_complex [cytoplasm]. r_2094_1_fwd_complex_formation, no gene assigned.
- YLL052C_folding [endoplasmic reticulum membrane] → r_2094_1_rvs_complex [cytoplasm]. r_2094_1_rvs_complex_formation, no gene assigned.
- YLL052C_folding [endoplasmic reticulum membrane] → r_3526_1_fwd_complex [cytoplasm]. r_3526_1_fwd_complex_formation, no gene assigned.
- YLL052C_folding [endoplasmic reticulum membrane] → r_3526_1_rvs_complex [cytoplasm]. r_3526_1_rvs_complex_formation, no gene assigned.
- YLL052C_folding [endoplasmic reticulum membrane] → r_3604_1_fwd_complex [cytoplasm]. r_3604_1_fwd_complex_formation, no gene assigned.
- YLL052C_folding [endoplasmic reticulum membrane] → r_3604_1_rvs_complex [cytoplasm]. r_3604_1_rvs_complex_formation, no gene assigned.
- H2O [cytoplasm] + YLL053C_translocate_3 [cytoplasm] → YLL053C [endoplasmic reticulum] + YLL053C_sp [endoplasmic reticulum]. YLL053C Signal peptidase, no gene assigned.
- YLL053C_sp [endoplasmic reticulum] → YLL053C_sp [cytoplasm]. YLL053C_export sp to cytosol, no gene assigned.
- 8 Ubiquitin_for_Transfer [cytoplasm] + YLL053C_misf_G5 [endoplasmic reticulum] → 8 Ubiquitin [cytoplasm] + YLL053C_misf_G6 [cytoplasm]. YLL053C_Survaliancecplx formation of misfoled protein_Yos9p_Hrd1p_Hrd3p, no gene assigned.
- YLL053C_COP_coated [endoplasmic reticulum] → YLL053C_COP_coated [cytoplasm]. YLL053C_COPII_common_ERGLA_Sec12p_Sar1p_Sec23p_Sec24p_Erv29p COPII formation, no gene assigned.
- H2O [cytoplasm] + GTP [cytoplasm] + YLL053C_COP_coated [cytoplasm] → H+ [cytoplasm] + phosphate [cytoplasm] + GDP [cytoplasm] + YLL053C [Golgi]. YLL053C_COPII_common_ERGLA_Ypt1p_Uso1p_bug1p_Bet3p_Bet5p_Trs20p_Trs23p_Trs31p_Trs33p COPII fusion, no gene assigned.
- H2O [cytoplasm] + GTP [cytoplasm] + YLL053C_mature [Golgi] → H+ [cytoplasm] + phosphate [cytoplasm] + GDP [cytoplasm] + YLL053C_folding [cell envelope]. YLL053C mature LDSV Arf1p Sec3p Sec5p Sec6p Sec8p Sec10p Sec15p Exo70p Exo84p Sec4p Chc1p Clc1p, no gene assigned.
- YLL053C_folding [cell envelope] → r_3604_2_fwd_complex [cytoplasm]. r_3604_2_fwd_complex_formation, no gene assigned.
- YLL053C_folding [cell envelope] → r_3604_2_rvs_complex [cytoplasm]. r_3604_2_rvs_complex_formation, no gene assigned.
- YLL060C_peptide [cytoplasm] → YLL060C_peptide [mitochondrion]. Importing YLL060C into m, no gene assigned.
- YLL060C_subunit [mitochondrion] → YLL060C_subunit [cytoplasm]. export YLL060C subunit from m, no gene assigned.
- 15 H2O [cytoplasm] + 15 ATP [cytoplasm] + YLL061W_translocate_3 [cytoplasm] → 15 H+ [cytoplasm] + 15 phosphate [cytoplasm] + 15 ADP [cytoplasm] + YLL061W [endoplasmic reticulum]. YLL061W_Post_translation_PSTA_sec_BIP_NEFS_complex, no gene assigned.
- 8 Ubiquitin_for_Transfer [cytoplasm] + YLL061W_misf_G5 [endoplasmic reticulum] → 8 Ubiquitin [cytoplasm] + YLL061W_misf_G6 [cytoplasm]. YLL061W_Survaliancecplx formation of misfoled protein_Yos9p_Hrd1p_Hrd3p, no gene assigned.
- YLL061W_COP_coated [endoplasmic reticulum] → YLL061W_COP_coated [cytoplasm]. YLL061W_COPII_common_ERGLA_Sec12p_Sar1p_Sec23p_Sec24p_Erv29p COPII formation, no gene assigned.
- H2O [cytoplasm] + GTP [cytoplasm] + YLL061W_COP_coated [cytoplasm] → H+ [cytoplasm] + phosphate [cytoplasm] + GDP [cytoplasm] + YLL061W [Golgi]. YLL061W_COPII_common_ERGLA_Ypt1p_Uso1p_bug1p_Bet3p_Bet5p_Trs20p_Trs23p_Trs31p_Trs33p COPII fusion, no gene assigned.
- H2O [cytoplasm] + GTP [cytoplasm] + YLL061W_mature [Golgi] → H+ [cytoplasm] + phosphate [cytoplasm] + GDP [cytoplasm] + YLL061W_folding [cell envelope]. YLL061W mature LDSV Arf1p Sec3p Sec5p Sec6p Sec8p Sec10p Sec15p Exo70p Exo84p Sec4p Chc1p Clc1p, no gene assigned.
- YLL061W_folding [cell envelope] → r_1257_complex [cytoplasm]. r_1257_complex_formation, no gene assigned.
- H2O [cytoplasm] + YLR020C_translocate_3 [cytoplasm] → YLR020C [endoplasmic reticulum] + YLR020C_sp [endoplasmic reticulum]. YLR020C Signal peptidase, no gene assigned.
- YLR020C_sp [endoplasmic reticulum] → YLR020C_sp [cytoplasm]. YLR020C_export sp to cytosol, no gene assigned.
- 8 Ubiquitin_for_Transfer [cytoplasm] + YLR020C_misf_G5 [endoplasmic reticulum] → 8 Ubiquitin [cytoplasm] + YLR020C_misf_G6 [cytoplasm]. YLR020C_Survaliancecplx formation of misfoled protein_Yos9p_Hrd1p_Hrd3p, no gene assigned.
- YLR020C_COP_coated [endoplasmic reticulum] → YLR020C_COP_coated [cytoplasm]. YLR020C_COPII_common_ERGLA_Sec12p_Sar1p_Sec23p_Sec24p_Erv29p COPII formation, no gene assigned.
- H2O [cytoplasm] + GTP [cytoplasm] + YLR020C_COP_coated [cytoplasm] → H+ [cytoplasm] + phosphate [cytoplasm] + GDP [cytoplasm] + YLR020C [Golgi]. YLR020C_COPII_common_ERGLA_Ypt1p_Uso1p_bug1p_Bet3p_Bet5p_Trs20p_Trs23p_Trs31p_Trs33p COPII fusion, no gene assigned.
- H2O [cytoplasm] + GTP [cytoplasm] + YLR020C_mature [Golgi] → H+ [cytoplasm] + phosphate [cytoplasm] + GDP [cytoplasm] + YLR020C_folding [cell envelope]. YLR020C mature LDSV Arf1p Sec3p Sec5p Sec6p Sec8p Sec10p Sec15p Exo70p Exo84p Sec4p Chc1p Clc1p, no gene assigned.
- YLR020C_folding [cell envelope] → r_3262_complex [cytoplasm]. r_3262_complex_formation, no gene assigned.
- YLR020C_folding [cell envelope] → r_3263_complex [cytoplasm]. r_3263_complex_formation, no gene assigned.
- 2 H2O [cytoplasm] + 2 ATP [cytoplasm] + YLR038C_translocate_3 [cytoplasm] → 2 H+ [cytoplasm] + 2 phosphate [cytoplasm] + 2 ADP [cytoplasm] + YLR038C [endoplasmic reticulum]. YLR038C_Post_translation_PSTA_sec_BIP_NEFS_complex, no gene assigned.
- 8 Ubiquitin_for_Transfer [cytoplasm] + YLR038C_DSB_misf_G5 [endoplasmic reticulum] → 8 Ubiquitin [cytoplasm] + YLR038C_DSB_misf_G6 [cytoplasm]. YLR038C_DSB_Survaliancecplx formation of misfoled protein_Yos9p_Hrd1p_Hrd3p, no gene assigned.
- YLR038C_DSB_COP_coated [endoplasmic reticulum] → YLR038C_DSB_COP_coated [cytoplasm]. YLR038C_DSB_COPII_common_ERGLA_Sec12p_Sar1p_Sec23p_Sec24p_Erv29p COPII formation, no gene assigned.
- H2O [cytoplasm] + GTP [cytoplasm] + YLR038C_DSB_COP_coated [cytoplasm] → H+ [cytoplasm] + phosphate [cytoplasm] + GDP [cytoplasm] + YLR038C_DSB [Golgi]. YLR038C_DSB_COPII_common_ERGLA_Ypt1p_Uso1p_bug1p_Bet3p_Bet5p_Trs20p_Trs23p_Trs31p_Trs33p COPII fusion, no gene assigned.
- YLR038C_DSB_mature [Golgi] → YLR038C_folding [mitochondrion]. YLR038C DSB mature transportFromGolgiToOthercompartment, no gene assigned.
- 3 H2O [cytoplasm] + 3 ATP [cytoplasm] + YLR043C_translocate_3 [cytoplasm] → 3 H+ [cytoplasm] + 3 phosphate [cytoplasm] + 3 ADP [cytoplasm] + YLR043C [endoplasmic reticulum]. YLR043C_Post_translation_PSTA_sec_BIP_NEFS_complex, no gene assigned.
- 8 Ubiquitin_for_Transfer [cytoplasm] + YLR043C_DSB_misf_G5 [endoplasmic reticulum] → 8 Ubiquitin [cytoplasm] + YLR043C_DSB_misf_G6 [cytoplasm]. YLR043C_DSB_Survaliancecplx formation of misfoled protein_Yos9p_Hrd1p_Hrd3p, no gene assigned.
- YLR043C_DSB_COP_coated [endoplasmic reticulum] → YLR043C_DSB_COP_coated [cytoplasm]. YLR043C_DSB_COPII_common_ERGLA_Sec12p_Sar1p_Sec23p_Sec24p_Erv29p COPII formation, no gene assigned.
- H2O [cytoplasm] + GTP [cytoplasm] + YLR043C_DSB_COP_coated [cytoplasm] → H+ [cytoplasm] + phosphate [cytoplasm] + GDP [cytoplasm] + YLR043C_DSB [Golgi]. YLR043C_DSB_COPII_common_ERGLA_Ypt1p_Uso1p_bug1p_Bet3p_Bet5p_Trs20p_Trs23p_Trs31p_Trs33p COPII fusion, no gene assigned.
- YLR043C_DSB_mature [Golgi] → YLR043C_folding [Golgi membrane]. YLR043C DSB mature transportFromGolgiToOthercompartment, no gene assigned.
- YLR043C_folding [Golgi membrane] + 2 YLR109W_folding [cytoplasm] → r_0552_2_complex [cytoplasm]. r_0552_2_complex_formation, no gene assigned.
- YLR043C_folding [Golgi membrane] + 2 YPR167C_folding [cytoplasm] → r_0883_2_complex [cytoplasm]. r_0883_2_complex_formation, no gene assigned.
- 17 H2O [cytoplasm] + 17 ATP [cytoplasm] + YLR047C_translocate_3 [cytoplasm] → 17 H+ [cytoplasm] + 17 phosphate [cytoplasm] + 17 ADP [cytoplasm] + YLR047C [endoplasmic reticulum]. YLR047C_Post_translation_PSTA_sec_BIP_NEFS_complex, no gene assigned.
- 8 Ubiquitin_for_Transfer [cytoplasm] + YLR047C_M9_misf_G5 [endoplasmic reticulum] → 8 Ubiquitin [cytoplasm] + YLR047C_M9_misf_G6 [cytoplasm]. YLR047C_M9_Survaliancecplx formation of misfoled protein_Yos9p_Hrd1p_Hrd3p, no gene assigned.
- YLR047C_M9_misf_G6 [cytoplasm] → 6 N-acetyl-alpha-D-glucosamine 1-phosphate [cytoplasm] + 21 D-mannose [endoplasmic reticulum] + YLR047C_misfolding [cytoplasm]. YLR047C M9 ERAD sec Dsk2p Rad23p Png1p Uba1p complex, no gene assigned.
- YLR047C_M8_COP_coated [endoplasmic reticulum] → YLR047C_M8_COP_coated [cytoplasm]. YLR047C_M8_COPII_common_ERGLA_Sec12p_Sar1p_Sec23p_Sec24p_Erv29p COPII formation, no gene assigned.
- H2O [cytoplasm] + GTP [cytoplasm] + YLR047C_M8_COP_coated [cytoplasm] → H+ [cytoplasm] + phosphate [cytoplasm] + GDP [cytoplasm] + YLR047C_M8 [Golgi]. YLR047C_M8_COPII_common_ERGLA_Ypt1p_Uso1p_bug1p_Bet3p_Bet5p_Trs20p_Trs23p_Trs31p_Trs33p COPII fusion, no gene assigned.
- 4 H2O [cytoplasm] + 4 GTP [cytoplasm] + YLR047C_M8_GNG_G4_mature [Golgi] → 4 H+ [cytoplasm] + 4 phosphate [cytoplasm] + 4 GDP [cytoplasm] + YLR047C_M8_GNG_G4_mature_CPY_G1 [vacuole]. YLR047C M8 GNG G4 mature CPYI Gga1p Gga2p Arf1p Apl4p Apl2p Apm1p Aps1p Chc1p Clc1p Pep12p Vps45p Vps5p Swa2p, no gene assigned.
- H2O [cytoplasm] + ATP [cytoplasm] + YLR047C_M8_GNG_G4_mature_CPY_G1 [vacuole] → H+ [cytoplasm] + phosphate [cytoplasm] + ADP [cytoplasm] + YLR047C_folding [vacuole]. YLR047C M8 GNG G4 mature CPYII Vps4p Vps27p Apl6p Aps3p Apm3p Apl5p Vam3p, no gene assigned.
- YLR047C_folding [vacuole] → r_4275_1_fwd_complex [cytoplasm]. r_4275_1_fwd_complex_formation, no gene assigned.
- YLR047C_folding [vacuole] → r_4275_1_rvs_complex [cytoplasm]. r_4275_1_rvs_complex_formation, no gene assigned.
- 9 H2O [cytoplasm] + 9 ATP [cytoplasm] + YLR056W_translocate_3 [cytoplasm] → 9 H+ [cytoplasm] + 9 phosphate [cytoplasm] + 9 ADP [cytoplasm] + YLR056W [endoplasmic reticulum]. YLR056W_Post_translation_PSTA_sec_BIP_NEFS_complex, no gene assigned.
- 8 Ubiquitin_for_Transfer [cytoplasm] + YLR056W_misf_G5 [endoplasmic reticulum] → 8 Ubiquitin [cytoplasm] + YLR056W_misf_G6 [cytoplasm]. YLR056W_ERADM_sec_Sbh1p_Sss1p_Ssh1p_Cdc48p_Ubx2p_Ufd1p_Npl4p_complex, no gene assigned.
- YLR056W_COP_coated [endoplasmic reticulum] → YLR056W_COP_coated [cytoplasm]. YLR056W_COPII_common_ERGLA_Sec12p_Sar1p_Sec23p_Sec24p_Erv29p COPII formation, no gene assigned.
- H2O [cytoplasm] + GTP [cytoplasm] + YLR056W_COP_coated [cytoplasm] → H+ [cytoplasm] + phosphate [cytoplasm] + GDP [cytoplasm] + YLR056W [Golgi]. YLR056W_COPII_common_ERGLA_Ypt1p_Uso1p_bug1p_Bet3p_Bet5p_Trs20p_Trs23p_Trs31p_Trs33p COPII fusion, no gene assigned.
- 2 H2O [cytoplasm] + 2 GTP [cytoplasm] + YLR056W_mature [Golgi] → 2 H+ [cytoplasm] + 2 phosphate [cytoplasm] + 2 GDP [cytoplasm] + YLR056W_mature_COPI_G1 [cytoplasm]. YLR056W mature GLER COPI formation Arf1p Gea1p Gea2p Rer1p Erd2p Cop1p Sec26p Sec27p Sec21p Ret2p Sec28p Ret3p, no gene assigned.
- YLR056W_mature_COPI_G1 [cytoplasm] → YLR056W_mature [endoplasmic reticulum]. YLR056W mature GLER COPI uncoating and fission Rer1p Ret2p Cop1p Sec27p Sec21p Bet1p, no gene assigned.
- YLR056W_mature [endoplasmic reticulum] → YLR056W_folding [endoplasmic reticulum membrane]. YLR056W_mature_GLER3_final demand, no gene assigned.
- YLR056W_folding [endoplasmic reticulum membrane] → r_0242_complex [cytoplasm]. r_0242_complex_formation, no gene assigned.
- H2O [cytoplasm] + YLR057W_translocate_3 [cytoplasm] → YLR057W [endoplasmic reticulum] + YLR057W_sp [endoplasmic reticulum]. YLR057W Signal peptidase, no gene assigned.
- YLR057W_sp [endoplasmic reticulum] → YLR057W_sp [cytoplasm]. YLR057W_export sp to cytosol, no gene assigned.
- 8 Ubiquitin_for_Transfer [cytoplasm] + YLR057W_DSB_M9_misf_G5 [endoplasmic reticulum] → 8 Ubiquitin [cytoplasm] + YLR057W_DSB_M9_misf_G6 [cytoplasm]. YLR057W_DSB_M9_Survaliancecplx formation of misfoled protein_Yos9p_Hrd1p_Hrd3p, no gene assigned.
- YLR057W_DSB_M9_misf_G6 [cytoplasm] → 2 N-acetyl-alpha-D-glucosamine 1-phosphate [cytoplasm] + 7 D-mannose [endoplasmic reticulum] + YLR057W_misfolding [cytoplasm]. YLR057W DSB M9 ERAD sec Dsk2p Rad23p Png1p Uba1p complex, no gene assigned.
- YLR057W_DSB_M8_COP_coated [endoplasmic reticulum] → YLR057W_DSB_M8_COP_coated [cytoplasm]. YLR057W_DSB_M8_COPII_common_ERGLA_Sec12p_Sar1p_Sec23p_Sec24p_Erv29p COPII formation, no gene assigned.
- H2O [cytoplasm] + GTP [cytoplasm] + YLR057W_DSB_M8_COP_coated [cytoplasm] → H+ [cytoplasm] + phosphate [cytoplasm] + GDP [cytoplasm] + YLR057W_DSB_M8 [Golgi]. YLR057W_DSB_M8_COPII_common_ERGLA_Ypt1p_Uso1p_bug1p_Bet3p_Bet5p_Trs20p_Trs23p_Trs31p_Trs33p COPII fusion, no gene assigned.
- YLR057W_DSB_M8_GNG_G4_mature [Golgi] → YLR057W_folding [Golgi membrane]. YLR057W DSB M8 GNG G4 mature transportFromGolgiToOthercompartment, no gene assigned.
- YLR057W_folding [Golgi membrane] → r_4271_2_fwd_complex [cytoplasm]. r_4271_2_fwd_complex_formation, no gene assigned.
- YLR057W_folding [Golgi membrane] → r_4271_2_rvs_complex [cytoplasm]. r_4271_2_rvs_complex_formation, no gene assigned.
- YLR057W_folding [Golgi membrane] → r_4272_2_fwd_complex [cytoplasm]. r_4272_2_fwd_complex_formation, no gene assigned.
- YLR057W_folding [Golgi membrane] → r_4272_2_rvs_complex [cytoplasm]. r_4272_2_rvs_complex_formation, no gene assigned.
- 14 H2O [cytoplasm] + 14 ATP [cytoplasm] + YLR081W_translocate_3 [cytoplasm] → 14 H+ [cytoplasm] + 14 phosphate [cytoplasm] + 14 ADP [cytoplasm] + YLR081W [endoplasmic reticulum]. YLR081W_Post_translation_PSTA_sec_BIP_NEFS_complex, no gene assigned.
- 8 Ubiquitin_for_Transfer [cytoplasm] + YLR081W_misf_G5 [endoplasmic reticulum] → 8 Ubiquitin [cytoplasm] + YLR081W_misf_G6 [cytoplasm]. YLR081W_Survaliancecplx formation of misfoled protein_Yos9p_Hrd1p_Hrd3p, no gene assigned.
- YLR081W_COP_coated [endoplasmic reticulum] → YLR081W_COP_coated [cytoplasm]. YLR081W_COPII_common_ERGLA_Sec12p_Sar1p_Sec23p_Sec24p_Erv29p COPII formation, no gene assigned.
- H2O [cytoplasm] + GTP [cytoplasm] + YLR081W_COP_coated [cytoplasm] → H+ [cytoplasm] + phosphate [cytoplasm] + GDP [cytoplasm] + YLR081W [Golgi]. YLR081W_COPII_common_ERGLA_Ypt1p_Uso1p_bug1p_Bet3p_Bet5p_Trs20p_Trs23p_Trs31p_Trs33p COPII fusion, no gene assigned.
- H2O [cytoplasm] + GTP [cytoplasm] + YLR081W_mature [Golgi] → H+ [cytoplasm] + phosphate [cytoplasm] + GDP [cytoplasm] + YLR081W_folding [cell envelope]. YLR081W mature LDSV Arf1p Sec3p Sec5p Sec6p Sec8p Sec10p Sec15p Exo70p Exo84p Sec4p Chc1p Clc1p, no gene assigned.
- YLR081W_folding [cell envelope] → r_1135_4_complex [cytoplasm]. r_1135_4_complex_formation, no gene assigned.
- YLR081W_folding [cell envelope] → r_1166_16_complex [cytoplasm]. r_1166_16_complex_formation, no gene assigned.
- YLR089C_peptide [cytoplasm] → YLR089C_peptide [mitochondrion]. Importing YLR089C into m, no gene assigned.
- YLR089C_subunit [mitochondrion] → YLR089C_subunit [cytoplasm]. export YLR089C subunit from m, no gene assigned.
- 22 H2O [cytoplasm] + 22 ATP [cytoplasm] + YLR092W_translocate_3 [cytoplasm] → 22 H+ [cytoplasm] + 22 phosphate [cytoplasm] + 22 ADP [cytoplasm] + YLR092W [endoplasmic reticulum]. YLR092W_Post_translation_PSTA_sec_BIP_NEFS_complex, no gene assigned.
- 8 Ubiquitin_for_Transfer [cytoplasm] + YLR092W_misf_G5 [endoplasmic reticulum] → 8 Ubiquitin [cytoplasm] + YLR092W_misf_G6 [cytoplasm]. YLR092W_Survaliancecplx formation of misfoled protein_Yos9p_Hrd1p_Hrd3p, no gene assigned.
- YLR092W_COP_coated [endoplasmic reticulum] → YLR092W_COP_coated [cytoplasm]. YLR092W_COPII_common_ERGLA_Sec12p_Sar1p_Sec23p_Sec24p_Erv29p COPII formation, no gene assigned.
- H2O [cytoplasm] + GTP [cytoplasm] + YLR092W_COP_coated [cytoplasm] → H+ [cytoplasm] + phosphate [cytoplasm] + GDP [cytoplasm] + YLR092W [Golgi]. YLR092W_COPII_common_ERGLA_Ypt1p_Uso1p_bug1p_Bet3p_Bet5p_Trs20p_Trs23p_Trs31p_Trs33p COPII fusion, no gene assigned.
- H2O [cytoplasm] + GTP [cytoplasm] + YLR092W_mature [Golgi] → H+ [cytoplasm] + phosphate [cytoplasm] + GDP [cytoplasm] + YLR092W_folding [cell envelope]. YLR092W mature LDSV Arf1p Sec3p Sec5p Sec6p Sec8p Sec10p Sec15p Exo70p Exo84p Sec4p Chc1p Clc1p, no gene assigned.
- YLR092W_folding [cell envelope] → r_1266_2_complex [cytoplasm]. r_1266_2_complex_formation, no gene assigned.
- 9 H2O [cytoplasm] + 9 ATP [cytoplasm] + YLR100W_translocate_3 [cytoplasm] → 9 H+ [cytoplasm] + 9 phosphate [cytoplasm] + 9 ADP [cytoplasm] + YLR100W [endoplasmic reticulum]. YLR100W_Post_translation_PSTA_sec_BIP_NEFS_complex, no gene assigned.
- 8 Ubiquitin_for_Transfer [cytoplasm] + YLR100W_misf_G5 [endoplasmic reticulum] → 8 Ubiquitin [cytoplasm] + YLR100W_misf_G6 [cytoplasm]. YLR100W_Survaliancecplx formation of misfoled protein_Yos9p_Hrd1p_Hrd3p, no gene assigned.
- YLR100W_COP_coated [endoplasmic reticulum] → YLR100W_COP_coated [cytoplasm]. YLR100W_COPII_common_ERGLA_Sec12p_Sar1p_Sec23p_Sec24p_Erv29p COPII formation, no gene assigned.
- H2O [cytoplasm] + GTP [cytoplasm] + YLR100W_COP_coated [cytoplasm] → H+ [cytoplasm] + phosphate [cytoplasm] + GDP [cytoplasm] + YLR100W [Golgi]. YLR100W_COPII_common_ERGLA_Ypt1p_Uso1p_bug1p_Bet3p_Bet5p_Trs20p_Trs23p_Trs31p_Trs33p COPII fusion, no gene assigned.
- 2 H2O [cytoplasm] + 2 GTP [cytoplasm] + YLR100W_mature [Golgi] → 2 H+ [cytoplasm] + 2 phosphate [cytoplasm] + 2 GDP [cytoplasm] + YLR100W_mature_COPI_G1 [cytoplasm]. YLR100W mature GLER COPI formation Arf1p Gea1p Gea2p Rer1p Erd2p Cop1p Sec26p Sec27p Sec21p Ret2p Sec28p Ret3p, no gene assigned.
- YLR100W_mature_COPI_G1 [cytoplasm] → YLR100W_mature [endoplasmic reticulum]. YLR100W mature GLER COPI uncoating and fission Rer1p Ret2p Cop1p Sec27p Sec21p Bet1p, no gene assigned.
- YLR100W_mature [endoplasmic reticulum] → YLR100W_folding [endoplasmic reticulum membrane]. YLR100W_mature_GLER3_final demand, no gene assigned.
- YLR100W_folding [endoplasmic reticulum membrane] → r_0236_complex [cytoplasm]. r_0236_complex_formation, no gene assigned.
- YLR100W_folding [endoplasmic reticulum membrane] → r_0237_complex [cytoplasm]. r_0237_complex_formation, no gene assigned.
- 4 H2O [cytoplasm] + 4 ATP [cytoplasm] + YLR109W_translocate_3 [cytoplasm] → 4 H+ [cytoplasm] + 4 phosphate [cytoplasm] + 4 ADP [cytoplasm] + YLR109W [endoplasmic reticulum]. YLR109W_Post_translation_PSTA_sec_BIP_NEFS_complex, no gene assigned.
- 8 Ubiquitin_for_Transfer [cytoplasm] + YLR109W_DSB_misf_G5 [endoplasmic reticulum] → 8 Ubiquitin [cytoplasm] + YLR109W_DSB_misf_G6 [cytoplasm]. YLR109W_DSB_Survaliancecplx formation of misfoled protein_Yos9p_Hrd1p_Hrd3p, no gene assigned.
- YLR109W_DSB_COP_coated [endoplasmic reticulum] → YLR109W_DSB_COP_coated [cytoplasm]. YLR109W_DSB_COPII_common_ERGLA_Sec12p_Sar1p_Sec23p_Sec24p_Erv29p COPII formation, no gene assigned.
- H2O [cytoplasm] + GTP [cytoplasm] + YLR109W_DSB_COP_coated [cytoplasm] → H+ [cytoplasm] + phosphate [cytoplasm] + GDP [cytoplasm] + YLR109W_DSB [Golgi]. YLR109W_DSB_COPII_common_ERGLA_Ypt1p_Uso1p_bug1p_Bet3p_Bet5p_Trs20p_Trs23p_Trs31p_Trs33p COPII fusion, no gene assigned.
- YLR109W_DSB_mature [Golgi] → YLR109W_folding [cytoplasm]. YLR109W DSB mature transportFromGolgiToOthercompartment, no gene assigned.
- H2O [cytoplasm] + YLR130C_translocate_3 [cytoplasm] → YLR130C [endoplasmic reticulum] + YLR130C_sp [endoplasmic reticulum]. YLR130C Signal peptidase, no gene assigned.
- YLR130C_sp [endoplasmic reticulum] → YLR130C_sp [cytoplasm]. YLR130C_export sp to cytosol, no gene assigned.
- 8 Ubiquitin_for_Transfer [cytoplasm] + YLR130C_misf_G5 [endoplasmic reticulum] → 8 Ubiquitin [cytoplasm] + YLR130C_misf_G6 [cytoplasm]. YLR130C_Survaliancecplx formation of misfoled protein_Yos9p_Hrd1p_Hrd3p, no gene assigned.
- YLR130C_COP_coated [endoplasmic reticulum] → YLR130C_COP_coated [cytoplasm]. YLR130C_COPII_common_ERGLA_Sec12p_Sar1p_Sec23p_Sec24p_Erv29p COPII formation, no gene assigned.
- H2O [cytoplasm] + GTP [cytoplasm] + YLR130C_COP_coated [cytoplasm] → H+ [cytoplasm] + phosphate [cytoplasm] + GDP [cytoplasm] + YLR130C [Golgi]. YLR130C_COPII_common_ERGLA_Ypt1p_Uso1p_bug1p_Bet3p_Bet5p_Trs20p_Trs23p_Trs31p_Trs33p COPII fusion, no gene assigned.
- H2O [cytoplasm] + GTP [cytoplasm] + YLR130C_mature [Golgi] → H+ [cytoplasm] + phosphate [cytoplasm] + GDP [cytoplasm] + YLR130C_folding [cell envelope]. YLR130C mature LDSV Arf1p Sec3p Sec5p Sec6p Sec8p Sec10p Sec15p Exo70p Exo84p Sec4p Chc1p Clc1p, no gene assigned.
- YLR130C_folding [cell envelope] → r_4591_2_fwd_complex [cytoplasm]. r_4591_2_fwd_complex_formation, no gene assigned.
- YLR130C_folding [cell envelope] → r_4591_2_rvs_complex [cytoplasm]. r_4591_2_rvs_complex_formation, no gene assigned.
- 25 H2O [cytoplasm] + 25 ATP [cytoplasm] + YLR138W_translocate_3 [cytoplasm] → 25 H+ [cytoplasm] + 25 phosphate [cytoplasm] + 25 ADP [cytoplasm] + YLR138W [endoplasmic reticulum]. YLR138W_Post_translation_PSTA_sec_BIP_NEFS_complex, no gene assigned.
- 8 Ubiquitin_for_Transfer [cytoplasm] + YLR138W_misf_G5 [endoplasmic reticulum] → 8 Ubiquitin [cytoplasm] + YLR138W_misf_G6 [cytoplasm]. YLR138W_Survaliancecplx formation of misfoled protein_Yos9p_Hrd1p_Hrd3p, no gene assigned.
- YLR138W_COP_coated [endoplasmic reticulum] → YLR138W_COP_coated [cytoplasm]. YLR138W_COPII_common_ERGLA_Sec12p_Sar1p_Sec23p_Sec24p_Erv29p COPII formation, no gene assigned.
- H2O [cytoplasm] + GTP [cytoplasm] + YLR138W_COP_coated [cytoplasm] → H+ [cytoplasm] + phosphate [cytoplasm] + GDP [cytoplasm] + YLR138W [Golgi]. YLR138W_COPII_common_ERGLA_Ypt1p_Uso1p_bug1p_Bet3p_Bet5p_Trs20p_Trs23p_Trs31p_Trs33p COPII fusion, no gene assigned.
- H2O [cytoplasm] + GTP [cytoplasm] + YLR138W_mature [Golgi] → H+ [cytoplasm] + phosphate [cytoplasm] + GDP [cytoplasm] + YLR138W_folding [cell envelope]. YLR138W mature LDSV Arf1p Sec3p Sec5p Sec6p Sec8p Sec10p Sec15p Exo70p Exo84p Sec4p Chc1p Clc1p, no gene assigned.
- 2 YLR138W_folding [cell envelope] → r_1258_2_fwd_complex [cytoplasm]. r_1258_2_fwd_complex_formation, no gene assigned.
- 2 YLR138W_folding [cell envelope] → r_1258_2_rvs_complex [cytoplasm]. r_1258_2_rvs_complex_formation, no gene assigned.
- YLR142W_peptide [cytoplasm] → YLR142W_peptide [mitochondrion]. Importing YLR142W into m, no gene assigned.
- YLR142W_subunit [mitochondrion] → YLR142W_subunit [cytoplasm]. export YLR142W subunit from m, no gene assigned.
- YLR151C_peptide [cytoplasm] → YLR151C_peptide [peroxisome]. Importing YLR151C into p, no gene assigned.
- YLR151C_subunit [peroxisome] → YLR151C_subunit [cytoplasm]. export YLR151C subunit from p, no gene assigned.
- H2O [cytoplasm] + YLR155C_translocate_3 [cytoplasm] → YLR155C [endoplasmic reticulum] + YLR155C_sp [endoplasmic reticulum]. YLR155C Signal peptidase, no gene assigned.
- YLR155C_sp [endoplasmic reticulum] → YLR155C_sp [cytoplasm]. YLR155C_export sp to cytosol, no gene assigned.
- 8 Ubiquitin_for_Transfer [cytoplasm] + YLR155C_M9_misf_G5 [endoplasmic reticulum] → 8 Ubiquitin [cytoplasm] + YLR155C_M9_misf_G6 [cytoplasm]. YLR155C_M9_Survaliancecplx formation of misfoled protein_Yos9p_Hrd1p_Hrd3p, no gene assigned.
- YLR155C_M9_misf_G6 [cytoplasm] → 6 N-acetyl-alpha-D-glucosamine 1-phosphate [cytoplasm] + 21 D-mannose [endoplasmic reticulum] + YLR155C_misfolding [cytoplasm]. YLR155C M9 ERAD sec Dsk2p Rad23p Png1p Uba1p complex, no gene assigned.
- YLR155C_M8_COP_coated [endoplasmic reticulum] → YLR155C_M8_COP_coated [cytoplasm]. YLR155C_M8_COPII_common_ERGLA_Sec12p_Sar1p_Sec23p_Sec24p_Erv29p COPII formation, no gene assigned.
- H2O [cytoplasm] + GTP [cytoplasm] + YLR155C_M8_COP_coated [cytoplasm] → H+ [cytoplasm] + phosphate [cytoplasm] + GDP [cytoplasm] + YLR155C_M8 [Golgi]. YLR155C_M8_COPII_common_ERGLA_Ypt1p_Uso1p_bug1p_Bet3p_Bet5p_Trs20p_Trs23p_Trs31p_Trs33p COPII fusion, no gene assigned.
- H2O [cytoplasm] + GTP [cytoplasm] + YLR155C_M8_GNG_G4_mature [Golgi] → H+ [cytoplasm] + phosphate [cytoplasm] + GDP [cytoplasm] + YLR155C_M8_GNG_G4_mature [cell envelope]. YLR155C M8 GNG G4 mature HDSVI Arf1p Pep12p Swa2p Chc1p Clc1p Apl4p Apl2p Apm1p Aps1p, no gene assigned.
- H2O [cytoplasm] + GTP [cytoplasm] + YLR155C_M8_GNG_G4_mature [cell envelope] → H+ [cytoplasm] + phosphate [cytoplasm] + GDP [cytoplasm] + YLR155C_folding [extracellular]. YLR155C M8 GNG G4 mature HDSVII Vps1p Chc1p Clc1p, no gene assigned.
- YLR155C_folding [extracellular] → r_0680_1_complex [cytoplasm]. r_0680_1_complex_formation, no gene assigned.
- H2O [cytoplasm] + YLR157C_translocate_3 [cytoplasm] → YLR157C [endoplasmic reticulum] + YLR157C_sp [endoplasmic reticulum]. YLR157C Signal peptidase, no gene assigned.
- YLR157C_sp [endoplasmic reticulum] → YLR157C_sp [cytoplasm]. YLR157C_export sp to cytosol, no gene assigned.
- 8 Ubiquitin_for_Transfer [cytoplasm] + YLR157C_M9_misf_G5 [endoplasmic reticulum] → 8 Ubiquitin [cytoplasm] + YLR157C_M9_misf_G6 [cytoplasm]. YLR157C_M9_Survaliancecplx formation of misfoled protein_Yos9p_Hrd1p_Hrd3p, no gene assigned.
- YLR157C_M9_misf_G6 [cytoplasm] → 6 N-acetyl-alpha-D-glucosamine 1-phosphate [cytoplasm] + 21 D-mannose [endoplasmic reticulum] + YLR157C_misfolding [cytoplasm]. YLR157C M9 ERAD sec Dsk2p Rad23p Png1p Uba1p complex, no gene assigned.
- YLR157C_M8_COP_coated [endoplasmic reticulum] → YLR157C_M8_COP_coated [cytoplasm]. YLR157C_M8_COPII_common_ERGLA_Sec12p_Sar1p_Sec23p_Sec24p_Erv29p COPII formation, no gene assigned.
- H2O [cytoplasm] + GTP [cytoplasm] + YLR157C_M8_COP_coated [cytoplasm] → H+ [cytoplasm] + phosphate [cytoplasm] + GDP [cytoplasm] + YLR157C_M8 [Golgi]. YLR157C_M8_COPII_common_ERGLA_Ypt1p_Uso1p_bug1p_Bet3p_Bet5p_Trs20p_Trs23p_Trs31p_Trs33p COPII fusion, no gene assigned.
- H2O [cytoplasm] + GTP [cytoplasm] + YLR157C_M8_GNG_G4_mature [Golgi] → H+ [cytoplasm] + phosphate [cytoplasm] + GDP [cytoplasm] + YLR157C_M8_GNG_G4_mature [cell envelope]. YLR157C M8 GNG G4 mature HDSVI Arf1p Pep12p Swa2p Chc1p Clc1p Apl4p Apl2p Apm1p Aps1p, no gene assigned.